Pathway: Fatty acid metabolism - Xanthomonas medicagonis
KEGG pathway xmd01212
Organism: Xanthomonas medicagonis (Prokaryotes > Bacteria > other Gammaproteobacteria > Xanthomonas)
Projected from a reference pathway through KEGG orthologs, so not all of it need apply to this organism.
Only part of this genome's gene assignments is listed here.
Class: Pathway map

Fatty acid biosynthesis, elongation (module M00083, complete in this genome):
1. Acetyl-[acyl-carrier protein] + Malonyl-[acyl-carrier protein] => Acetoacetyl-[acp]. Acetyl-[acyl-carrier protein] + Malonyl-[acyl-carrier protein] <=> Acetoacetyl-[acp] + CO2 + Acyl-carrier protein (R04355, EC 2.3.1.179, 2.3.1.41). Catalysed by 3-oxoacyl-[acyl-carrier-protein] synthase I: fabB (AB3X07_19495), AB3X07_22045; 3-oxoacyl-[acyl-carrier-protein] synthase II: fabF (AB3X07_17010).
2. Acetoacetyl-[acp] => (3R)-3-Hydroxybutanoyl-[acyl-carrier protein]. (3R)-3-Hydroxybutanoyl-[acyl-carrier protein] + NADP+ <=> Acetoacetyl-[acp] + NADPH + H+ (R04533, EC 1.1.1.100). Catalysed by 3-oxoacyl-[acyl-carrier protein] reductase: AB3X07_02520, AB3X07_16610, fabG (AB3X07_17020), AB3X07_21390, fabG (AB3X07_22065).
3. (3R)-3-Hydroxybutanoyl-[acyl-carrier protein] => But-2-enoyl-[acyl-carrier protein]. (3R)-3-Hydroxybutanoyl-[acyl-carrier protein] <=> But-2-enoyl-[acyl-carrier protein] + H2O (R04428, EC 4.2.1.59). Catalysed by 3-hydroxyacyl-[acyl-carrier protein] dehydratase / trans-2-decenoyl-[acyl-carrier protein] isomerase: fabA (AB3X07_19490); 3-hydroxyacyl-[acyl-carrier-protein] dehydratase: fabZ (AB3X07_08510).
4. But-2-enoyl-[acyl-carrier protein] => Butyryl-[acp]. Butyryl-[acp] + NAD+ <=> But-2-enoyl-[acyl-carrier protein] + NADH + H+ (R04429, EC 1.3.1.9). Catalysed by enoyl-[acyl-carrier protein] reductase / trans-2-enoyl-CoA reductase (NAD+): fabV (AB3X07_00290).
5. Butyryl-[acp] + Malonyl-[acyl-carrier protein] => 3-Oxohexanoyl-[acp]. Butyryl-[acp] + Malonyl-[acyl-carrier protein] <=> 3-Oxohexanoyl-[acp] + CO2 + Acyl-carrier protein (R04952, EC 2.3.1.179, 2.3.1.41). Catalysed by 3-oxoacyl-[acyl-carrier-protein] synthase I: fabB, AB3X07_22045; 3-oxoacyl-[acyl-carrier-protein] synthase II: fabF.
6. 3-Oxohexanoyl-[acp] => (3R)-3-Hydroxyhexanoyl-[acyl-carrier protein]. (3R)-3-Hydroxyhexanoyl-[acyl-carrier protein] + NADP+ <=> 3-Oxohexanoyl-[acp] + NADPH + H+ (R04953, EC 1.1.1.100). Catalysed by 3-oxoacyl-[acyl-carrier protein] reductase: AB3X07_02520, AB3X07_16610, fabG, AB3X07_21390.
7. (3R)-3-Hydroxyhexanoyl-[acyl-carrier protein] => trans-Hex-2-enoyl-[acp]. (3R)-3-Hydroxyhexanoyl-[acyl-carrier protein] <=> trans-Hex-2-enoyl-[acp] + H2O (R04954, EC 4.2.1.59). Catalysed by 3-hydroxyacyl-[acyl-carrier protein] dehydratase / trans-2-decenoyl-[acyl-carrier protein] isomerase: fabA; 3-hydroxyacyl-[acyl-carrier-protein] dehydratase: fabZ.
8. trans-Hex-2-enoyl-[acp] => Hexanoyl-[acp]. Hexanoyl-[acp] + NAD+ <=> trans-Hex-2-enoyl-[acp] + NADH + H+ (R04955, EC 1.3.1.9). Catalysed by enoyl-[acyl-carrier protein] reductase / trans-2-enoyl-CoA reductase (NAD+): fabV.
9. Hexanoyl-[acp] + Malonyl-[acyl-carrier protein] => 3-Oxooctanoyl-[acp]. Hexanoyl-[acp] + Malonyl-[acyl-carrier protein] <=> 3-Oxooctanoyl-[acp] + CO2 + Acyl-carrier protein (R04957, EC 2.3.1.179, 2.3.1.41). Catalysed by 3-oxoacyl-[acyl-carrier-protein] synthase I: fabB, AB3X07_22045; 3-oxoacyl-[acyl-carrier-protein] synthase II: fabF.
10. 3-Oxooctanoyl-[acp] => (3R)-3-Hydroxyoctanoyl-[acyl-carrier protein]. (3R)-3-Hydroxyoctanoyl-[acyl-carrier protein] + NADP+ <=> 3-Oxooctanoyl-[acp] + NADPH + H+ (R04536, EC 1.1.1.100). Catalysed by 3-oxoacyl-[acyl-carrier protein] reductase: AB3X07_02520, AB3X07_16610, fabG, AB3X07_21390.
11. (3R)-3-Hydroxyoctanoyl-[acyl-carrier protein] => trans-Oct-2-enoyl-[acp]. (3R)-3-Hydroxyoctanoyl-[acyl-carrier protein] <=> trans-Oct-2-enoyl-[acp] + H2O (R04537, EC 4.2.1.59). Catalysed by 3-hydroxyacyl-[acyl-carrier protein] dehydratase / trans-2-decenoyl-[acyl-carrier protein] isomerase: fabA; 3-hydroxyacyl-[acyl-carrier-protein] dehydratase: fabZ.
12. trans-Oct-2-enoyl-[acp] => Octanoyl-[acp]. Octanoyl-[acp] + NAD+ <=> trans-Oct-2-enoyl-[acp] + NADH + H+ (R04958, EC 1.3.1.9). Catalysed by enoyl-[acyl-carrier protein] reductase / trans-2-enoyl-CoA reductase (NAD+): fabV.
13. Octanoyl-[acp] + Malonyl-[acyl-carrier protein] => 3-Oxodecanoyl-[acp]. Octanoyl-[acp] + Malonyl-[acyl-carrier protein] <=> 3-Oxodecanoyl-[acp] + CO2 + Acyl-carrier protein (R04960, EC 2.3.1.179, 2.3.1.41). Catalysed by 3-oxoacyl-[acyl-carrier-protein] synthase I: fabB, AB3X07_22045; 3-oxoacyl-[acyl-carrier-protein] synthase II: fabF.
14. 3-Oxodecanoyl-[acp] => (3R)-3-Hydroxydecanoyl-[acyl-carrier protein]. (3R)-3-Hydroxydecanoyl-[acyl-carrier protein] + NADP+ <=> 3-Oxodecanoyl-[acp] + NADPH (R04534, EC 1.1.1.100). Catalysed by 3-oxoacyl-[acyl-carrier protein] reductase: AB3X07_02520, AB3X07_16610, fabG, AB3X07_21390.
15. (3R)-3-Hydroxydecanoyl-[acyl-carrier protein] => trans-Dec-2-enoyl-[acp]. (3R)-3-Hydroxydecanoyl-[acyl-carrier protein] <=> trans-Dec-2-enoyl-[acp] + H2O (R04535, EC 4.2.1.59). Catalysed by 3-hydroxyacyl-[acyl-carrier protein] dehydratase / trans-2-decenoyl-[acyl-carrier protein] isomerase: fabA; 3-hydroxyacyl-[acyl-carrier-protein] dehydratase: fabZ.
16. trans-Dec-2-enoyl-[acp] => Decanoyl-[acp]. Decanoyl-[acp] + NAD+ <=> trans-Dec-2-enoyl-[acp] + NADH + H+ (R04961, EC 1.3.1.9). Catalysed by enoyl-[acyl-carrier protein] reductase / trans-2-enoyl-CoA reductase (NAD+): fabV.
17. Decanoyl-[acp] + Malonyl-[acyl-carrier protein] => 3-Oxododecanoyl-[acp]. Decanoyl-[acp] + Malonyl-[acyl-carrier protein] <=> 3-Oxododecanoyl-[acp] + CO2 + Acyl-carrier protein (R04963, EC 2.3.1.179, 2.3.1.41). Catalysed by 3-oxoacyl-[acyl-carrier-protein] synthase I: fabB, AB3X07_22045; 3-oxoacyl-[acyl-carrier-protein] synthase II: fabF.
18. 3-Oxododecanoyl-[acp] => (3R)-3-Hydroxydodecanoyl-[acyl-carrier protein]. (3R)-3-Hydroxydodecanoyl-[acyl-carrier protein] + NADP+ <=> 3-Oxododecanoyl-[acp] + NADPH + H+ (R04964, EC 1.1.1.100). Catalysed by 3-oxoacyl-[acyl-carrier protein] reductase: AB3X07_02520, AB3X07_16610, fabG, AB3X07_21390.
19. (3R)-3-Hydroxydodecanoyl-[acyl-carrier protein] => trans-Dodec-2-enoyl-[acp]. (3R)-3-Hydroxydodecanoyl-[acyl-carrier protein] <=> trans-Dodec-2-enoyl-[acp] + H2O (R04965, EC 4.2.1.59). Catalysed by 3-hydroxyacyl-[acyl-carrier protein] dehydratase / trans-2-decenoyl-[acyl-carrier protein] isomerase: fabA; 3-hydroxyacyl-[acyl-carrier-protein] dehydratase: fabZ.
20. trans-Dodec-2-enoyl-[acp] => Dodecanoyl-[acyl-carrier protein]. Dodecanoyl-[acyl-carrier protein] + NAD+ <=> trans-Dodec-2-enoyl-[acp] + NADH + H+ (R04724, EC 1.3.1.9). Catalysed by enoyl-[acyl-carrier protein] reductase / trans-2-enoyl-CoA reductase (NAD+): fabV.
21. Dodecanoyl-[acyl-carrier protein] + Malonyl-[acyl-carrier protein] => 3-Oxotetradecanoyl-[acp]. Dodecanoyl-[acyl-carrier protein] + Malonyl-[acyl-carrier protein] <=> 3-Oxotetradecanoyl-[acp] + CO2 + Acyl-carrier protein (R04726, EC 2.3.1.179, 2.3.1.41). Catalysed by 3-oxoacyl-[acyl-carrier-protein] synthase I: fabB, AB3X07_22045; 3-oxoacyl-[acyl-carrier-protein] synthase II: fabF.
22. 3-Oxotetradecanoyl-[acp] => (3R)-3-Hydroxytetradecanoyl-[acyl-carrier protein]. (3R)-3-Hydroxytetradecanoyl-[acyl-carrier protein] + NADP+ <=> 3-Oxotetradecanoyl-[acp] + NADPH + H+ (R04566, EC 1.1.1.100). Catalysed by 3-oxoacyl-[acyl-carrier protein] reductase: AB3X07_02520, AB3X07_16610, fabG, AB3X07_21390.
23. (3R)-3-Hydroxytetradecanoyl-[acyl-carrier protein] => trans-Tetradec-2-enoyl-[acp]. (3R)-3-Hydroxytetradecanoyl-[acyl-carrier protein] <=> trans-Tetradec-2-enoyl-[acp] + H2O (R04568, EC 4.2.1.59). Catalysed by 3-hydroxyacyl-[acyl-carrier protein] dehydratase / trans-2-decenoyl-[acyl-carrier protein] isomerase: fabA; 3-hydroxyacyl-[acyl-carrier-protein] dehydratase: fabZ.
24. trans-Tetradec-2-enoyl-[acp] => Tetradecanoyl-[acp]. Tetradecanoyl-[acp] + NAD+ <=> trans-Tetradec-2-enoyl-[acp] + NADH + H+ (R04966, EC 1.3.1.9). Catalysed by enoyl-[acyl-carrier protein] reductase / trans-2-enoyl-CoA reductase (NAD+): fabV.
25. Tetradecanoyl-[acp] + Malonyl-[acyl-carrier protein] => 3-Oxohexadecanoyl-[acp]. Tetradecanoyl-[acp] + Malonyl-[acyl-carrier protein] <=> 3-Oxohexadecanoyl-[acp] + CO2 + Acyl-carrier protein (R04968, EC 2.3.1.179, 2.3.1.41). Catalysed by 3-oxoacyl-[acyl-carrier-protein] synthase I: fabB, AB3X07_22045; 3-oxoacyl-[acyl-carrier-protein] synthase II: fabF.
26. 3-Oxohexadecanoyl-[acp] => (3R)-3-Hydroxypalmitoyl-[acyl-carrier protein]. (3R)-3-Hydroxypalmitoyl-[acyl-carrier protein] + NADP+ <=> 3-Oxohexadecanoyl-[acp] + NADPH + H+ (R04543, EC 1.1.1.100). Catalysed by 3-oxoacyl-[acyl-carrier protein] reductase: AB3X07_02520, AB3X07_16610, fabG, AB3X07_21390.
27. (3R)-3-Hydroxypalmitoyl-[acyl-carrier protein] => trans-Hexadec-2-enoyl-[acp]. (3R)-3-Hydroxypalmitoyl-[acyl-carrier protein] <=> trans-Hexadec-2-enoyl-[acp] + H2O (R04544, EC 4.2.1.59). Catalysed by 3-hydroxyacyl-[acyl-carrier protein] dehydratase / trans-2-decenoyl-[acyl-carrier protein] isomerase: fabA; 3-hydroxyacyl-[acyl-carrier-protein] dehydratase: fabZ.
28. trans-Hexadec-2-enoyl-[acp] => Hexadecanoyl-[acp]. Hexadecanoyl-[acp] + NAD+ <=> trans-Hexadec-2-enoyl-[acp] + NADH + H+ (R04969, EC 1.3.1.9). Catalysed by enoyl-[acyl-carrier protein] reductase / trans-2-enoyl-CoA reductase (NAD+): fabV.

beta-Oxidation (module M00087, complete in this genome):
1. Palmitoyl-CoA => trans-Hexadec-2-enoyl-CoA. Reaction R01279.
2. trans-Hexadec-2-enoyl-CoA <=> (S)-3-Hydroxyhexadecanoyl-CoA. (S)-3-Hydroxyhexadecanoyl-CoA <=> trans-Hexadec-2-enoyl-CoA + H2O (R04738, EC 4.2.1.17). Catalysed by 3-hydroxyacyl-CoA dehydrogenase / enoyl-CoA hydratase / 3-hydroxybutyryl-CoA epimerase: AB3X07_15900.
3. (S)-3-Hydroxyhexadecanoyl-CoA <=> 3-Oxopalmitoyl-CoA. (S)-3-Hydroxyhexadecanoyl-CoA + NAD+ <=> 3-Oxopalmitoyl-CoA + NADH + H+ (R04737, EC 1.1.1.35). Catalysed by 3-hydroxyacyl-CoA dehydrogenase / enoyl-CoA hydratase / 3-hydroxybutyryl-CoA epimerase: AB3X07_15900; 3-hydroxyacyl-CoA dehydrogenase: AB3X07_10075.
4. 3-Oxopalmitoyl-CoA <=> Tetradecanoyl-CoA + Acetyl-CoA. Tetradecanoyl-CoA + Acetyl-CoA <=> CoA + 3-Oxopalmitoyl-CoA (R03991, EC 2.3.1.16). Catalysed by acetyl-CoA acyltransferase: AB3X07_10070.
5. Tetradecanoyl-CoA => trans-Tetradec-2-enoyl-CoA. Reaction R03990.
6. trans-Tetradec-2-enoyl-CoA <=> (S)-3-Hydroxytetradecanoyl-CoA. (S)-3-Hydroxytetradecanoyl-CoA <=> trans-Tetradec-2-enoyl-CoA + H2O (R04740, EC 4.2.1.17). Catalysed by 3-hydroxyacyl-CoA dehydrogenase / enoyl-CoA hydratase / 3-hydroxybutyryl-CoA epimerase: AB3X07_15900.
7. (S)-3-Hydroxytetradecanoyl-CoA <=> 3-Oxotetradecanoyl-CoA. (S)-3-Hydroxytetradecanoyl-CoA + NAD+ <=> 3-Oxotetradecanoyl-CoA + NADH (R04739, EC 1.1.1.35). Catalysed by 3-hydroxyacyl-CoA dehydrogenase / enoyl-CoA hydratase / 3-hydroxybutyryl-CoA epimerase: AB3X07_15900; 3-hydroxyacyl-CoA dehydrogenase: AB3X07_10075.
8. 3-Oxotetradecanoyl-CoA <=> Lauroyl-CoA + Acetyl-CoA. Lauroyl-CoA + Acetyl-CoA <=> CoA + 3-Oxotetradecanoyl-CoA (R03858, EC 2.3.1.16). Catalysed by acetyl-CoA acyltransferase: AB3X07_10070.
9. Lauroyl-CoA => 2-trans-Dodecenoyl-CoA. Reaction R03857.
10. 2-trans-Dodecenoyl-CoA <=> (S)-3-Hydroxydodecanoyl-CoA. (S)-3-Hydroxydodecanoyl-CoA <=> 2-trans-Dodecenoyl-CoA + H2O (R04170, EC 4.2.1.17). Catalysed by 3-hydroxyacyl-CoA dehydrogenase / enoyl-CoA hydratase / 3-hydroxybutyryl-CoA epimerase: AB3X07_15900.
11. (S)-3-Hydroxydodecanoyl-CoA <=> 3-Oxododecanoyl-CoA. (S)-3-Hydroxydodecanoyl-CoA + NAD+ <=> 3-Oxododecanoyl-CoA + NADH + H+ (R04741, EC 1.1.1.35). Catalysed by 3-hydroxyacyl-CoA dehydrogenase / enoyl-CoA hydratase / 3-hydroxybutyryl-CoA epimerase: AB3X07_15900; 3-hydroxyacyl-CoA dehydrogenase: AB3X07_10075.
12. 3-Oxododecanoyl-CoA <=> Decanoyl-CoA + Acetyl-CoA. Decanoyl-CoA + Acetyl-CoA <=> CoA + 3-Oxododecanoyl-CoA (R04742, EC 2.3.1.16). Catalysed by acetyl-CoA acyltransferase: AB3X07_10070.
13. Decanoyl-CoA => trans-Dec-2-enoyl-CoA. Reaction R04754.
14. trans-Dec-2-enoyl-CoA <=> (S)-Hydroxydecanoyl-CoA. (S)-Hydroxydecanoyl-CoA <=> trans-Dec-2-enoyl-CoA + H2O (R04744, EC 4.2.1.17). Catalysed by 3-hydroxyacyl-CoA dehydrogenase / enoyl-CoA hydratase / 3-hydroxybutyryl-CoA epimerase: AB3X07_15900.
15. (S)-Hydroxydecanoyl-CoA <=> 3-Oxodecanoyl-CoA. (S)-Hydroxydecanoyl-CoA + NAD+ <=> 3-Oxodecanoyl-CoA + NADH + H+ (R04743, EC 1.1.1.35). Catalysed by 3-hydroxyacyl-CoA dehydrogenase: AB3X07_10075.
16. 3-Oxodecanoyl-CoA <=> Octanoyl-CoA + Acetyl-CoA. Octanoyl-CoA + Acetyl-CoA <=> CoA + 3-Oxodecanoyl-CoA (R03778, EC 2.3.1.16). Catalysed by acetyl-CoA acyltransferase: AB3X07_10070.
17. Octanoyl-CoA => trans-Oct-2-enoyl-CoA. Reaction R03777.
18. trans-Oct-2-enoyl-CoA <=> (S)-3-Hydroxyoctanoyl-CoA. (S)-3-Hydroxyoctanoyl-CoA <=> trans-Oct-2-enoyl-CoA + H2O (R04746, EC 4.2.1.17). Catalysed by 3-hydroxyacyl-CoA dehydrogenase / enoyl-CoA hydratase / 3-hydroxybutyryl-CoA epimerase: AB3X07_15900.
19. (S)-3-Hydroxyoctanoyl-CoA <=> 3-Oxooctanoyl-CoA. (S)-3-Hydroxyoctanoyl-CoA + NAD+ <=> 3-Oxooctanoyl-CoA + NADH + H+ (R04745, EC 1.1.1.35). Catalysed by 3-hydroxyacyl-CoA dehydrogenase / enoyl-CoA hydratase / 3-hydroxybutyryl-CoA epimerase: AB3X07_15900; 3-hydroxyacyl-CoA dehydrogenase: AB3X07_10075.
20. 3-Oxooctanoyl-CoA <=> Hexanoyl-CoA + Acetyl-CoA. Hexanoyl-CoA + Acetyl-CoA <=> CoA + 3-Oxooctanoyl-CoA (R04747, EC 2.3.1.16). Catalysed by acetyl-CoA acyltransferase: AB3X07_10070.
21. Hexanoyl-CoA => trans-Hex-2-enoyl-CoA. Reaction R04751.
22. trans-Hex-2-enoyl-CoA <=> (S)-Hydroxyhexanoyl-CoA. (S)-Hydroxyhexanoyl-CoA <=> trans-Hex-2-enoyl-CoA + H2O (R04749, EC 4.2.1.17). Catalysed by 3-hydroxyacyl-CoA dehydrogenase / enoyl-CoA hydratase / 3-hydroxybutyryl-CoA epimerase: AB3X07_15900.
23. (S)-Hydroxyhexanoyl-CoA <=> 3-Oxohexanoyl-CoA. (S)-Hydroxyhexanoyl-CoA + NAD+ <=> 3-Oxohexanoyl-CoA + NADH + H+ (R04748, EC 1.1.1.35). Catalysed by 3-hydroxyacyl-CoA dehydrogenase / enoyl-CoA hydratase / 3-hydroxybutyryl-CoA epimerase: AB3X07_15900; 3-hydroxyacyl-CoA dehydrogenase: AB3X07_10075.
24. 3-Oxohexanoyl-CoA <=> Butanoyl-CoA + Acetyl-CoA. Acetyl-CoA + Butanoyl-CoA <=> CoA + 3-Oxohexanoyl-CoA (R01177, EC 2.3.1.16, 2.3.1.9). Catalysed by acetyl-CoA C-acetyltransferase: AB3X07_01400, AB3X07_15750; acetyl-CoA acyltransferase: AB3X07_10070.
25. Butanoyl-CoA <=> Crotonoyl-CoA. Reaction R01175.
26. Crotonoyl-CoA <=> (S)-3-Hydroxybutanoyl-CoA. (S)-3-Hydroxybutanoyl-CoA <=> Crotonoyl-CoA + H2O (R03026, EC 4.2.1.17). Catalysed by 3-hydroxyacyl-CoA dehydrogenase / enoyl-CoA hydratase / 3-hydroxybutyryl-CoA epimerase: AB3X07_15900.
27. (S)-3-Hydroxybutanoyl-CoA <=> Acetoacetyl-CoA. (S)-3-Hydroxybutanoyl-CoA + NAD+ <=> Acetoacetyl-CoA + NADH + H+ (R01975, EC 1.1.1.35). Catalysed by 3-hydroxyacyl-CoA dehydrogenase / enoyl-CoA hydratase / 3-hydroxybutyryl-CoA epimerase: AB3X07_15900; 3-hydroxyacyl-CoA dehydrogenase: AB3X07_10075.
28. Acetoacetyl-CoA <=> Acetyl-CoA. 2 Acetyl-CoA <=> CoA + Acetoacetyl-CoA (R00238, EC 2.3.1.16, 2.3.1.9). Catalysed by acetyl-CoA C-acetyltransferase: AB3X07_01400, AB3X07_15750; acetyl-CoA acyltransferase: AB3X07_10070.

Fatty acid biosynthesis, initiation (module M00082, complete in this genome):
1. Acetyl-CoA => Malonyl-CoA. ATP + Acetyl-CoA + HCO3- <=> ADP + Orthophosphate + Malonyl-CoA (R00742, EC 6.4.1.2). Catalysed by acetyl-CoA carboxylase, biotin carboxylase subunit: accC (AB3X07_20530); acetyl-CoA carboxylase carboxyl transferase subunit alpha: AB3X07_08480; acetyl-CoA carboxylase carboxyl transferase subunit beta: accD (AB3X07_14985); acetyl-CoA carboxylase biotin carboxyl carrier protein: accB (AB3X07_20520).
2. Malonyl-CoA => Malonyl-[acyl-carrier protein]. Malonyl-CoA + Acyl-carrier protein <=> CoA + Malonyl-[acyl-carrier protein] (R01626, EC 2.3.1.39). Catalysed by [acyl-carrier-protein] S-malonyltransferase: fabD (AB3X07_17025), AB3X07_21150.
3. From the substrate of step 1: Acetyl-CoA => Acetyl-[acyl-carrier protein]. Reaction R01624.
4. Acetyl-[acyl-carrier protein] + Malonyl-[acyl-carrier protein] => Acetoacetyl-[acp]. Reaction R04355 (fabB, AB3X07_22045, fabF), as in step 1 of module M00083.
Alternative to steps 3-4: Acetyl-CoA + Malonyl-[acyl-carrier protein] => Acetoacetyl-[acp]. Acetyl-CoA + Malonyl-[acyl-carrier protein] <=> Acetoacetyl-[acp] + CoA + CO2 (R10707, EC 2.3.1.180). Catalysed by 3-oxoacyl-[acyl-carrier-protein] synthase III: AB3X07_11615, AB3X07_17035, AB3X07_19940.

Further reactions:
Hexadecanoic acid => Palmitoyl-CoA. ATP + Hexadecanoic acid + CoA <=> AMP + Palmitoyl-CoA + Diphosphate (R01280, EC 6.2.1.3). Catalysed by long-chain-fatty-acid---CoA ligase: AB3X07_11955.
Hexadecanoyl-[acp] => 3-Oxostearoyl-[acp]. Hexadecanoyl-[acp] + Malonyl-[acyl-carrier protein] <=> 3-Oxostearoyl-[acp] + Acyl-carrier protein + CO2 (R07762, EC 2.3.1.179, 2.3.1.41). Catalysed by 3-oxoacyl-[acyl-carrier-protein] synthase I: fabB, AB3X07_22045; 3-oxoacyl-[acyl-carrier-protein] synthase II: fabF.
3-Oxostearoyl-[acp] => (3R)-3-Hydroxyoctadecanoyl-[acyl-carrier protein]. 3-Oxostearoyl-[acp] + NADPH + H+ <=> (3R)-3-Hydroxyoctadecanoyl-[acyl-carrier protein] + NADP+ (R07763, EC 1.1.1.100). Catalysed by 3-oxoacyl-[acyl-carrier protein] reductase: AB3X07_02520, AB3X07_16610, fabG, AB3X07_21390.
(3R)-3-Hydroxyoctadecanoyl-[acyl-carrier protein] => (2E)-Octadecenoyl-[acp]. (3R)-3-Hydroxyoctadecanoyl-[acyl-carrier protein] <=> (2E)-Octadecenoyl-[acp] + H2O (R07764, EC 2.3.1.-, 4.2.1.-). Catalysed by 3-hydroxyacyl-[acyl-carrier-protein] dehydratase: fabZ.
Links Stearoyl-CoA and Oleoyl-CoA. Stearoyl-CoA + 2 Ferrocytochrome b5 + Oxygen + 2 H+ <=> Oleoyl-CoA + 2 Ferricytochrome b5 + 2 H2O (R02222, EC 1.14.19.1). Catalysed by stearoyl-CoA desaturase (Delta-9 desaturase): AB3X07_15465, AB3X07_22880.

Modules complete in this genome:
beta-Oxidation, acyl-CoA synthesis (M00086)
Fatty acid biosynthesis, initiation (M00082)
Fatty acid biosynthesis, elongation (M00083)
beta-Oxidation (M00087)
